A KEGG organism pathway
Organism: Chlamydia pneumoniae CWL029 (Prokaryotes > Bacteria > Chlamydiota > Chlamydia)
Genes are placed on KEGG's reference pathway by orthology. The organism may not use every step.

Reactions:
  L-Arginine => Agmatine. L-Arginine <=> Agmatine + CO2 (R00566, EC 4.1.1.19). Catalysed by arginine decarboxylase: CPn_1032.
  L-erythro-4-Hydroxyglutamate => (4R)-4-Hydroxy-2-oxoglutarate. L-erythro-4-Hydroxyglutamate + 2-Oxoglutarate <=> (4R)-4-Hydroxy-2-oxoglutarate + L-Glutamate (R05052, EC 2.6.1.1). Catalysed by aspartate aminotransferase: tyrB (CPn_0740).

Compounds on the reference map, across all species:
Peptide; S-Adenosyl-L-methionine; Pyruvate; L-Glutamate; Glyoxylate; L-Arginine; L-Ornithine; Urea; Putrescine; L-Proline; Agmatine; Sarcosine; p-Coumaroyl-CoA; Creatine; Spermidine; 4-Aminobutanoate; Feruloyl-CoA; 5-Aminopentanoate; N-Carbamoylputrescine; L-Aspartate 4-semialdehyde; Nitric oxide; 4-Aminobutyraldehyde; Guanidinoacetate; Spermine; D-Proline; Creatinine; Homocarnosine; 1,3-Diaminopropane; 4-Guanidinobutanoate; N-Carbamoylsarcosine; 5-Amino-2-oxopentanoic acid; S-Adenosylmethioninamine; Hydroxyproline; L-Glutamate 5-semialdehyde; N-Acetyl-L-glutamate 5-semialdehyde; Nopaline; Phosphocreatine; N-Methylhydantoin; 4-Guanidinobutanal; N-Acetylputrescine; 4-Acetamidobutanoate; 4-Guanidinobutanamide; Phosphoguanidinoacetate; L-Glutamyl 5-phosphate; N2-Succinyl-L-arginine; Norspermidine; N2-Succinyl-L-ornithine; 1-Pyrroline-2-carboxylate; 5-Guanidino-2-oxopentanoate; (S)-1-Pyrroline-5-carboxylate; Octopine; L-1-Pyrroline-3-hydroxy-5-carboxylate; trans-3-Hydroxy-L-proline; N-Succinyl-L-glutamate; N-Succinyl-L-glutamate 5-semialdehyde; N(omega)-Hydroxyarginine; N4-Acetylaminobutanal; L-4-Hydroxyglutamate semialdehyde; L-Arginine phosphate; (4R)-4-Hydroxy-2-oxoglutarate; L-erythro-4-Hydroxyglutamate; Feruloylputrescine; gamma-L-Glutamylputrescine; gamma-Glutamyl-gamma-aminobutyraldehyde; 4-(L-gamma-Glutamylamino)butanoate; Carboxyspermidine; Carboxynorspermidine; p-Coumaroylputrescine; cis-3-Hydroxy-L-proline; N1-(3-Aminopropyl)agmatine; N1-[(S)-3-amino-3-carboxypropyl]agmatine

Name of this pathway: Arginine and proline metabolism - Chlamydia pneumoniae CWL029
KEGG pathway cpn00330
Class: Metabolism > Amino acid metabolism

Related pathways:
  Citrate cycle (TCA cycle); Alanine, aspartate and glutamate metabolism; Glycine, serine and threonine metabolism; Cysteine and methionine metabolism; Lysine degradation; D-Amino acid metabolism; Glutathione metabolism; Glyoxylate and dicarboxylate metabolism; Pantothenate and CoA biosynthesis
